AGORA2 Bacillus atrophaeus 1013 2: NAD metabolism
Organism: Bacillus atrophaeus 1013 2
18 reactions and 24 genes.

- L-aspartate + H2O + O2 => Hydrogen peroxide + Ammonium + Oxaloacetate in the cytosol. L-aspartate oxidase (EC 1.4.3.16), encoded by BATR132_RS13550 or WP_003325259.1.
- L-aspartate + Fumarate => H+ + Iminoaspartate + Succinate in the cytosol. L-aspartate oxidase (EC 1.4.3.16), no gene assigned.
- Dihydroxyacetone phosphate + Iminoaspartate => 2 H2O + phosphate + quinolinate(2-) in the cytosol. quinolinate synthase (EC 4.1.99.-), encoded by 723889.3.2898.peg.
- 2 H+ + 5-Phospho-alpha-D-ribose 1-diphosphate + quinolinate(2-) => CO2 + Nicotinate D-ribonucleotide + Diphosphate in the cytosol. Nicotinate-Nucleotide Diphosphorylase (Carboxylating) (EC 2.4.2.19), encoded by 723889.3.2897.peg.
- ATP + H+ + Nicotinate D-ribonucleotide => Deamino-NAD+ + Diphosphate in the cytosol. Nicotinate-Nucleotide Adenylyltransferase (EC 2.7.7.1, 2.7.7.18), encoded by 723889.3.93.peg.
- ATP + Deamino-NAD+ + Ammonium => AMP + H+ + NAD+ + Diphosphate in the cytosol. NAD synthase (nh3) (EC 6.3.1.5, 6.3.5.1), encoded by 723889.3.2295.peg.
- 5,6-Dimethylbenzimidazole + Nicotinate D-ribonucleotide => N1-(5-Phospho-alpha-D-ribosyl)-5,6-dimethylbenzimidazole + H+ + Nicotinate in the cytosol. Nicotinate-nucleotide dimethylbenzimidazole phosphoribosyltransferase (EC 2.4.2.21), no gene assigned.
- H+ + Nicotinate + 5-Phospho-alpha-D-ribose 1-diphosphate => Nicotinate D-ribonucleotide + Diphosphate in the cytosol. NAPRTase (EC 2.4.2.11), encoded by BATR132_RS10100 or WP_003327146.1.
- H2O + Nicotinate D-ribonucleotide => Nicotinate D-ribonucleoside + phosphate in the cytosol. Nicotinate D-Ribonucleotide Phosphohydrolase (EC 3.1.3.-, 3.1.3.5), encoded by BATR132_RS04655 or BATR132_RS18225.
- H+ + Nicotinate + alpha-D-Ribose 1-phosphate <=> Nicotinate D-ribonucleoside + phosphate in the cytosol. nucleotide phosphatase (EC 2.4.2.1), encoded by (BATR132_RS01490 or BATR132_RS08540 or BATR132_RS08070) or (WP_003325570.1 or WP_003325759.1).
- H2O + NMN <=> Ammonium + Nicotinate D-ribonucleotide in the cytosol. Nicotinamide-D-Ribonucleotide Amidohydrolase (EC 3.5.1.42), encoded by BATR132_RS08640 or WP_003327891.1.
- L-aspartate + O2 => Hydrogen peroxide + H+ + Iminoaspartate in the cytosol. L-aspartate oxidase (EC 1.4.3.16), encoded by 723889.3.2896.peg.
- ATP + NAD+ => ADP + H+ + NADP+ in the cytosol. NAD Kinase (EC 2.7.1.23), encoded by AAHT65_RS13110 [WP_010788251.1] or BATR132_RS03445 or WP_003325075.1.
- dTTP + NAD+ => dTDP + H+ + NADP+ in the cytosol. NAD kinase (dTTP) (EC 2.7.1.23), encoded by BATR132_RS03445 or AAHT65_RS13110 [WP_010788251.1] or WP_003325075.1.
- ATP + H+ + NMN => NAD+ + Diphosphate in the cytosol. nicotinamide-nucleotide adenylyltransferase (EC 2.7.7.1, 2.7.7.18), encoded by BATR132_RS00410.
- ADP + H+ + NMN => ATP + N-Ribosylnicotinamide in the cytosol. NMN phosphatase (EC 3.1.3.2), encoded by BATR132_RS12955.
- phosphate + N-Ribosylnicotinamide <=> H+ + Nicotinamide + alpha-D-Ribose 1-phosphate in the cytosol. Purine-Nucleoside Phosphorylase (EC 2.4.2.-, 2.4.2.1), encoded by (BATR132_RS08070 or BATR132_RS01490 or BATR132_RS08540) or BATR132_RS01490 or (WP_003325759.1 or WP_003325570.1).
- H2O + Nicotinamide => Nicotinate + Ammonium in the cytosol. nicotinamidase (EC 3.5.1.19), encoded by BATR132_RS10095.